Glycerophospholipid metabolism in Silanimonas lenta DSM 16282
Subsystem of AGORA 1.03 Silanimonas lenta DSM 16282, a genome-scale metabolic model of Silanimonas lenta DSM 16282. It holds 139 reactions and 16 genes.

reaction | equation | compartment | EC | gene rule | PMID
S-adenosylhomocysteine nucleosidase | S-Adenosyl-L-homocysteine + H2O → Adenine + S-Ribosyl-L-homocysteine | cytosol | 3.2.2.9 | - | -
14-methyl-hexa-decanoyl-ACP[acyl-carrier-protein] transferase | 14-methyl-hexa-decanoyl-ACP + CoA ⇌ acyl carrier protein + fa12coa,Anteiso-C17:0 CoA Anteisoheptadecanoyl-CoA | cytosol | - | g.207277.CDS.1723 | -
2-methylbutanoyl-CoA[acyl-carrier-protein] transferase | 2-methylbutanoyl-CoA(4-) + acyl carrier protein ⇌ 2-methylbutanoyl-ACP,2-methylbutyryl-ACP + CoA | cytosol | - | g.207277.CDS.1723 | -
12-methyl-tetra-decanoyl-ACP[acyl-carrier-protein] transferase | 12-methyl-tetra-decanoyl-ACP + CoA ⇌ acyl carrier protein + fa4coa,Anteiso-C15:0 CoA Anteisopentadecanoyl-CoA | cytosol | - | g.207277.CDS.1723 | -
2-methylpropionyl-CoA[acyl-carrier-protein] transferase | acyl carrier protein + isobutyryl-CoA(4-) ⇌ 2-methylpropionyl-ACP,isobutyryl-ACP + CoA | cytosol | - | g.207277.CDS.1723 | -
14-methyl-pentadecanoyl-ACP[acyl-carrier-protein] transferase | 14-methyl-pentadecanoyl-ACP + CoA ⇌ acyl carrier protein + fa6coa,Iso-C16:0 CoA Isohexadecanoyl-CoA | cytosol | - | g.207277.CDS.1723 | -
15-methyl-hexa-decanoyl-ACP[acyl-carrier-protein] transferase | 15-methyl-hexa-decanoyl-ACP + CoA ⇌ acyl carrier protein + fa11coa, Iso-C17:0 CoA Isoheptadecanoyl-CoA | cytosol | - | g.207277.CDS.1723 | -
13-methyl-tetra-decanoyl-ACP[acyl-carrier-protein] transferase | 13-methyl-tetra-decanoyl-ACP + CoA ⇌ acyl carrier protein + fa3coa,Iso-C15:0 CoA Isopentadecanoyl-CoA | cytosol | - | g.207277.CDS.1723 | -
12-methyl-tridecanoyl-ACP[acyl-carrier-protein] transferase | 12-methyl-tridecanoyl-ACP + CoA ⇌ acyl carrier protein + fa1coa,Iso-C14:0 CoA Isotetradecanoyl-CoA | cytosol | - | g.207277.CDS.1723 | -
3-methylbutanoyl-CoA[acyl-carrier-protein] transferase | acyl carrier protein + Isovaleryl-CoA ⇌ 3-methylbutanoyl-ACP,isovaleryl-ACP + CoA | cytosol | - | g.207277.CDS.1723 | -
hexadecanoyl-ACP[acyl-carrier-protein] transferase | CoA + Palmitoyl-ACP (n-C16:0ACP) ⇌ acyl carrier protein + Palmitoyl-CoA (n-C16:0CoA) | cytosol | - | g.207277.CDS.1723 | -
stearyl-ACP[acyl-carrier-protein] transferase | CoA + Octadecanoyl-ACP (n-C18:0ACP) ⇌ acyl carrier protein + Stearoyl-CoA (n-C18:0CoA) | cytosol | - | g.207277.CDS.1723 | -
tetradecanoyl-ACP[acyl-carrier-protein] transferase | CoA + Myristoyl-ACP (n-C14:0ACP) ⇌ acyl carrier protein + Tetradecanoyl-CoA (n-C14:0CoA) | cytosol | - | g.207277.CDS.1723 | -
myristoyl-1-acylglycerol-3-phosphate O-acyltransferase | 1-tetradecanoyl-sn-glycerol 3-phosphate + Tetradecanoyl-CoA (n-C14:0CoA) → CoA + 1,2-ditetradecanoyl-sn-glycerol 3-phosphate | cytosol | - | g.207277.CDS.2274 or g.207277.CDS.766 | -
CDP-diacylglycerol synthetase (n-C14:0) | CTP + H+ + 1,2-ditetradecanoyl-sn-glycerol 3-phosphate → CDP-1,2-ditetradecanoylglycerol + Diphosphate | cytosol | 2.7.7.41 | g.207277.CDS.1653 | -
Phosphatidylglycerol synthase (n-C14:0) | CDP-1,2-ditetradecanoylglycerol + Glycerol 3-phosphate → CMP + H+ + Phosphatidylglycerophosphate (ditetradecanoyl, n-C14:0) | cytosol | - | g.207277.CDS.1879 | -
phosphatidylglycerol phosphate phosphatase (n-C14:0) | H2O + Phosphatidylglycerophosphate (ditetradecanoyl, n-C14:0) → Phosphatidylglycerol (ditetradecanoyl, n-C14:0) + phosphate | cytosol | - | g.207277.CDS.1732 | -
myristoyl-cardiolipin synthase | 2 Phosphatidylglycerol (ditetradecanoyl, n-C14:0) ⇌ cardiolipin (tetratetradecanoyl, n-C14:0) + Glycerol | cytosol | - | g.207277.CDS.403 | -
palmitoyl-cardiolipin synthase | 2 Phosphatidylglycerol (dihexadecanoyl, n-C16:0) ⇌ cardiolipin (tetrahexadecanoyl, n-C16:0) + Glycerol | cytosol | - | g.207277.CDS.403 | -
stearoyl-cardiolipin synthase | 2 Phosphatidylglycerol (dioctadecanoyl, n-C18:0) ⇌ cardiolipin (tetraoctadecanoyl, n-C18:0) + Glycerol | cytosol | - | g.207277.CDS.403 | -
anteisopentadecanoyl-cardiolipin synthase | 2 Phosphatidylglycerol (12-methyl-tetradecanoyl, anteiso-C15) ⇌ cardiolipin (12-methyl-tetradecanoyl, anteiso-C15) + Glycerol | cytosol | - | g.207277.CDS.403 | -
anteisoheptadecanoyl-cardiolipin synthase | 2 Phosphatidylglycerol (14-methyl-hexadecanoyl, anteiso-C17) ⇌ cardiolipin (14-methyl-hexadecanoyl, anteiso-C17) + Glycerol | cytosol | - | g.207277.CDS.403 | -
isotetradecanoyl-cardiolipin synthase | 2 Phosphatidylglycerol (12-methyltridecanoyl, iso-C14) ⇌ cardiolipin (12-methyl-tridecanoyl, iso-C14) + Glycerol | cytosol | - | g.207277.CDS.403 | -
isopentadecanoyl-cardiolipin synthase | 2 Phosphatidylglycerol (13-methyltetradecanoyl, iso-C15) ⇌ cardiolipin (13-methyl-tetradecanoyl, iso-C15) + Glycerol | cytosol | - | g.207277.CDS.403 | -
isohexadecanoyl-cardiolipin synthase | 2 Phosphatidylglycerol (14-methylpentadecanoyl, iso-C16) ⇌ cardiolipin (14-methyl-pentadecanoyl, iso-C16) + Glycerol | cytosol | - | g.207277.CDS.403 | -
isoheptadecanoyl-cardiolipin synthase | 2 Phosphatidylglycerol (15-methyl-hexadecanoyl, iso-C17) ⇌ cardiolipin (15-methyl-hexadecanoyl, iso-C17) + Glycerol | cytosol | - | g.207277.CDS.403 | -
Phosphatidylserine syntase (n-C14:0) | CDP-1,2-ditetradecanoylglycerol + L-serine → CMP + H+ + phosphatidylserine (ditetradecanoyl, n-C14:0) | cytosol | - | g.207277.CDS.1632 | -
Phosphatidylserine decarboxylase (n-C14:0) | H+ + phosphatidylserine (ditetradecanoyl, n-C14:0) → CO2 + phosphatidylethanolamine (ditetradecanoyl, n-C14:0) | cytosol | - | g.207277.CDS.1246 | -
stearoyl-1-acylglycerol-3-phosphate O-acyltransferase | 1-octadecanoyl-sn-glycerol 3-phosphate + Stearoyl-CoA (n-C18:0CoA) → CoA + 1,2-dioctadecanoyl-sn-glycerol 3-phosphate | cytosol | - | g.207277.CDS.766 or g.207277.CDS.2274 | -
CDP-diacylglycerol synthetase (n-C18:0) | CTP + H+ + 1,2-dioctadecanoyl-sn-glycerol 3-phosphate → CDP-1,2-dioctadecanoylglycerol + Diphosphate | cytosol | 2.7.7.41 | g.207277.CDS.1653 | -
Phosphatidylglycerol synthase (n-C18:0) | CDP-1,2-dioctadecanoylglycerol + Glycerol 3-phosphate → CMP + H+ + Phosphatidylglycerophosphate (dioctadecanoyl, n-C18:0) | cytosol | 2.7.8.5 | g.207277.CDS.1879 | -
phosphatidylglycerol phosphate phosphatase (n-C18:0) | H2O + Phosphatidylglycerophosphate (dioctadecanoyl, n-C18:0) → Phosphatidylglycerol (dioctadecanoyl, n-C18:0) + phosphate | cytosol | 3.1.3.27 | g.207277.CDS.1732 | -
Phosphatidylserine syntase (n-C18:0) | CDP-1,2-dioctadecanoylglycerol + L-serine → CMP + H+ + phosphatidylserine (dioctadecanoyl, n-C18:0) | cytosol | 2.7.8.8 | g.207277.CDS.1632 | -
Phosphatidylserine decarboxylase (n-C18:0) | H+ + phosphatidylserine (dioctadecanoyl, n-C18:0) → CO2 + phosphatidylethanolamine (dioctadecanoyl, n-C18:0) | cytosol | 4.1.1.65 | g.207277.CDS.1246 | -
Phosphatidate phosphatase (n-C18:0) | H2O + 1,2-dioctadecanoyl-sn-glycerol 3-phosphate → 1,2-Diacyl-sn-glycerol (dioctadecanoyl, n-C18:0) + phosphate | cytosol | - | - | -
diacylglycerol kinase (n-C18:0) | 1,2-Diacyl-sn-glycerol (dioctadecanoyl, n-C18:0) + ATP → ADP + H+ + 1,2-dioctadecanoyl-sn-glycerol 3-phosphate | cytosol | - | g.207277.CDS.1254 | -
palmitoyl-1-acylglycerol-3-phosphate O-acyltransferase | 1-hexadecanoyl-sn-glycerol 3-phosphate + Palmitoyl-CoA (n-C16:0CoA) → CoA + 1,2-dihexadecanoyl-sn-glycerol 3-phosphate | cytosol | - | g.207277.CDS.766 or g.207277.CDS.2274 | -
CDP-diacylglycerol synthetase (n-C16:0) | CTP + H+ + 1,2-dihexadecanoyl-sn-glycerol 3-phosphate → CDP-1,2-dihexadecanoylglycerol + Diphosphate | cytosol | 2.7.7.41 | g.207277.CDS.1653 | -
Phosphatidylglycerol synthase (n-C16:0) | CDP-1,2-dihexadecanoylglycerol + Glycerol 3-phosphate → CMP + H+ + Phosphatidylglycerophosphate (dihexadecanoyl, n-C16:0) | cytosol | 2.7.8.5 | g.207277.CDS.1879 | -
phosphatidylglycerol phosphate phosphatase (n-C16:0) | H2O + Phosphatidylglycerophosphate (dihexadecanoyl, n-C16:0) → Phosphatidylglycerol (dihexadecanoyl, n-C16:0) + phosphate | cytosol | 3.1.3.27 | g.207277.CDS.1732 | -
Phosphatidylserine syntase (n-C16:0) | CDP-1,2-dihexadecanoylglycerol + L-serine → CMP + H+ + phosphatidylserine (dihexadecanoyl, n-C16:0) | cytosol | 2.7.8.8 | g.207277.CDS.1632 | -
Phosphatidylserine decarboxylase (n-C16:0) | H+ + phosphatidylserine (dihexadecanoyl, n-C16:0) → CO2 + phosphatidylethanolamine (dihexadecanoyl, n-C16:0) | cytosol | 4.1.1.65 | g.207277.CDS.1246 | -
isotetradecanoyl-1-acylglycerol-3-phosphate O-acyltransferase | 1-isotetradecanoyl-sn-glycerol 3-phosphate (12-methyl-tridecanoyl, iso-C14) + fa1coa,Iso-C14:0 CoA Isotetradecanoyl-CoA → CoA + H+ + 1,2-diisotetradecanoyl-sn-glycerol 3-phosphate (12-methyl-tridecanoyl, iso-C14) | cytosol | - | g.207277.CDS.2274 or g.207277.CDS.766 | -
isotetradecanoyl-phosphatidate cytidylyltransferase | CTP + H+ + 1,2-diisotetradecanoyl-sn-glycerol 3-phosphate (12-methyl-tridecanoyl, iso-C14) → CDP-1,2-diisotetradecanoylglycerol (12-methyl-tridecanoyl, iso-C14) + Diphosphate | cytosol | - | g.207277.CDS.1653 | -
isotetradecanoyl-CDPdiacylglycerolsn-glycerol-3-phosphate 3-phosphatidyltransferase | CDP-1,2-diisotetradecanoylglycerol (12-methyl-tridecanoyl, iso-C14) + Glycerol 3-phosphate → CMP + H+ + Phosphatidylglycerophosphate (12-methyltridecanoyl, iso-C14) | cytosol | - | g.207277.CDS.1879 | -
isotetradecanoyl-Phosphatidylglycerophosphate phosphohydrolase | H2O + Phosphatidylglycerophosphate (12-methyltridecanoyl, iso-C14) → Phosphatidylglycerol (12-methyltridecanoyl, iso-C14) + phosphate | cytosol | - | g.207277.CDS.1732 | -
isotetradecanoyl-CDPdiacylglycerol-serine O-phosphatidyltransferase | CDP-1,2-diisotetradecanoylglycerol (12-methyl-tridecanoyl, iso-C14) + L-serine → CMP + H+ + Phosphatidylserine (12-methyl-tridecanoyl, iso-C14) | cytosol | - | g.207277.CDS.1632 | -
isotetradecanoyl-phosphatidylserine decarboxylase | H+ + Phosphatidylserine (12-methyl-tridecanoyl, iso-C14) → CO2 + Phosphatidylethanolamine (12-methyl-tridecanoyl, iso-C14) | cytosol | - | g.207277.CDS.1246 | -
isotetradecanoyl-glycerol-3-phosphate O-acyltransferase | Glycerol 3-phosphate + H+ + fa1coa,Iso-C14:0 CoA Isotetradecanoyl-CoA → 1-isotetradecanoyl-sn-glycerol 3-phosphate (12-methyl-tridecanoyl, iso-C14) + CoA | cytosol | - | g.207277.CDS.649 or (unknown gene and g.207277.CDS.1130) | -
isopentadecanoyl-1-acylglycerol-3-phosphate O-acyltransferase | 1-isopentadecanoyl-sn-glycerol 3-phosphate (13-methyl-tetradecanoyl, iso-C15) + fa3coa,Iso-C15:0 CoA Isopentadecanoyl-CoA → CoA + H+ + 1,2-diisopentadecanoyl-sn-glycerol 3-phosphate (13-methyl-tetradecanoyl, iso-C15) | cytosol | - | g.207277.CDS.766 or g.207277.CDS.2274 | -
isopentadecanoyl-phosphatidate cytidylyltransferase | CTP + H+ + 1,2-diisopentadecanoyl-sn-glycerol 3-phosphate (13-methyl-tetradecanoyl, iso-C15) → CDP-1,2-diisopentadecanoylglycerol (13-methyl-tetradecanoyl, iso-C15) + Diphosphate | cytosol | - | g.207277.CDS.1653 | -
isopentadecanoyl-CDPdiacylglycerolsn-glycerol-3-phosphate 3-phosphatidyltransferase | CDP-1,2-diisopentadecanoylglycerol (13-methyl-tetradecanoyl, iso-C15) + Glycerol 3-phosphate → CMP + H+ + Phosphatidylglycerophosphate (13-methyltetradecanoyl, iso-C15) | cytosol | - | g.207277.CDS.1879 | -
isopentadecanoyl-Phosphatidylglycerophosphate phosphohydrolase | H2O + Phosphatidylglycerophosphate (13-methyltetradecanoyl, iso-C15) → Phosphatidylglycerol (13-methyltetradecanoyl, iso-C15) + phosphate | cytosol | - | g.207277.CDS.1732 | -
isopentadecanoyl-CDPdiacylglycerol-serine O-phosphatidyltransferase | CDP-1,2-diisopentadecanoylglycerol (13-methyl-tetradecanoyl, iso-C15) + L-serine → CMP + H+ + Phosphatidylserine (13-methyl-tetradecanoyl, iso-C15) | cytosol | - | g.207277.CDS.1632 | -
isopentadecanoyl-phosphatidylserine decarboxylase | H+ + Phosphatidylserine (13-methyl-tetradecanoyl, iso-C15) → CO2 + Phosphatidylethanolamine (13-methyl-tetradecanoyl, iso-C15) | cytosol | - | g.207277.CDS.1246 | -
isopentadecanoyl-glycerol-3-phosphate O-acyltransferase | Glycerol 3-phosphate + H+ + fa3coa,Iso-C15:0 CoA Isopentadecanoyl-CoA → 1-isopentadecanoyl-sn-glycerol 3-phosphate (13-methyl-tetradecanoyl, iso-C15) + CoA | cytosol | - | g.207277.CDS.649 or (g.207277.CDS.1130 and unknown gene) | -
isoheptadecanoyl-1-acylglycerol-3-phosphate O-acyltransferase | 1-isoheptadecanoyl-sn-glycerol 3-phosphate (15-methyl-hexadecanoyl, iso-C17) + fa11coa, Iso-C17:0 CoA Isoheptadecanoyl-CoA → CoA + 1,2-diisoheptadecanoyl-sn-glycerol 3-phosphate (15-methyl-hexadecanoyl, iso-C17) | cytosol | - | g.207277.CDS.2274 or g.207277.CDS.766 | -
isoheptadecanoyl-phosphatidate cytidylyltransferase | CTP + H+ + 1,2-diisoheptadecanoyl-sn-glycerol 3-phosphate (15-methyl-hexadecanoyl, iso-C17) → CDP-1,2-diisoheptadecanoylglycerol (15-methyl-hexadecanoyl, iso-C17) + Diphosphate | cytosol | - | g.207277.CDS.1653 | -
isoheptadecanoyl-CDPdiacylglycerolsn-glycerol-3-phosphate 3-phosphatidyltransferase | CDP-1,2-diisoheptadecanoylglycerol (15-methyl-hexadecanoyl, iso-C17) + Glycerol 3-phosphate → CMP + H+ + Phosphatidylglycerophosphate (15-methyl-hexadecanoyl, iso-C17) | cytosol | - | g.207277.CDS.1879 | -
isoheptadecanoyl-Phosphatidylglycerophosphate phosphohydrolase | H2O + Phosphatidylglycerophosphate (15-methyl-hexadecanoyl, iso-C17) → Phosphatidylglycerol (15-methyl-hexadecanoyl, iso-C17) + phosphate | cytosol | - | g.207277.CDS.1732 | -
isoheptadecanoyl-CDPdiacylglycerol-serine O-phosphatidyltransferase | CDP-1,2-diisoheptadecanoylglycerol (15-methyl-hexadecanoyl, iso-C17) + L-serine → CMP + H+ + Phosphatidylserine (15-methyl-hexadecanoyl, iso-C17) | cytosol | - | g.207277.CDS.1632 | -
isoheptadecanoyl-phosphatidylserine decarboxylase | H+ + Phosphatidylserine (15-methyl-hexadecanoyl, iso-C17) → CO2 + Phosphatidylethanolamine (15-methyl-hexadecanoyl, iso-C17) | cytosol | - | g.207277.CDS.1246 | -
isoheptadecanoyl-phosphatidic acid phosphatase | H2O + 1,2-diisoheptadecanoyl-sn-glycerol 3-phosphate (15-methyl-hexadecanoyl, iso-C17) → 1,2-Diisoheptadecanoyl-sn-glycerol + phosphate | cytosol | - | - | -
isoheptadecanoyl-Diacylglycerol kinase | 1,2-Diisoheptadecanoyl-sn-glycerol + ATP → ADP + H+ + 1,2-diisoheptadecanoyl-sn-glycerol 3-phosphate (15-methyl-hexadecanoyl, iso-C17) | cytosol | - | g.207277.CDS.1254 | -
isoheptadecanoyl-glycerol-3-phosphate O-acyltransferase | Glycerol 3-phosphate + fa11coa, Iso-C17:0 CoA Isoheptadecanoyl-CoA → 1-isoheptadecanoyl-sn-glycerol 3-phosphate (15-methyl-hexadecanoyl, iso-C17) + CoA | cytosol | - | g.207277.CDS.649 or (unknown gene and g.207277.CDS.1130) | -
isohexadecanoyl-1-acylglycerol-3-phosphate O-acyltransferase | 1-isohexadecanoyl-sn-glycerol 3-phosphate (14-methyl-pentadecanoyl, iso-C16) + fa6coa,Iso-C16:0 CoA Isohexadecanoyl-CoA → CoA + H+ + 1,2-diisohexadecanoyl-sn-glycerol 3-phosphate (14-methyl-pentadecanoyl, iso-C16) | cytosol | - | g.207277.CDS.2274 or g.207277.CDS.766 | -
isohexadecanoyl-phosphatidate cytidylyltransferase | CTP + H+ + 1,2-diisohexadecanoyl-sn-glycerol 3-phosphate (14-methyl-pentadecanoyl, iso-C16) → CDP-1,2-diisohexadecanoylglycerol (14-methyl-pentadecanoyl, iso-C16) + Diphosphate | cytosol | - | g.207277.CDS.1653 | -
isohexadecanoyl-CDPdiacylglycerolsn-glycerol-3-phosphate 3-phosphatidyltransferase | CDP-1,2-diisohexadecanoylglycerol (14-methyl-pentadecanoyl, iso-C16) + Glycerol 3-phosphate → CMP + H+ + Phosphatidylglycerophosphate (14-methylpentadecanoyl, iso-C16) | cytosol | - | g.207277.CDS.1879 | -
isohexadecanoyl-Phosphatidylglycerophosphate phosphohydrolase | H2O + Phosphatidylglycerophosphate (14-methylpentadecanoyl, iso-C16) → Phosphatidylglycerol (14-methylpentadecanoyl, iso-C16) + phosphate | cytosol | - | g.207277.CDS.1732 | -
isohexadecanoyl-CDPdiacylglycerol-serine O-phosphatidyltransferase | CDP-1,2-diisohexadecanoylglycerol (14-methyl-pentadecanoyl, iso-C16) + L-serine → CMP + H+ + Phosphatidylserine (14-methyl-pentadecanoyl, iso-C16) | cytosol | - | g.207277.CDS.1632 | -
isohexadecanoyl-phosphatidylserine decarboxylase | H+ + Phosphatidylserine (14-methyl-pentadecanoyl, iso-C16) → CO2 + Phosphatidylethanolamine (14-methyl-pentadecanoyl, iso-C16) | cytosol | - | g.207277.CDS.1246 | -
isohexadecanoyl-glycerol-3-phosphate O-acyltransferase | Glycerol 3-phosphate + H+ + fa6coa,Iso-C16:0 CoA Isohexadecanoyl-CoA → 1-isohexadecanoyl-sn-glycerol 3-phosphate (14-methyl-pentadecanoyl, iso-C16) + CoA | cytosol | - | g.207277.CDS.649 or (unknown gene and g.207277.CDS.1130) | -
anteisopentadecanoyl-1-acylglycerol-3-phosphate O-acyltransferase | 1-anteisopentadecanoyl-sn-glycerol 3-phosphate (12-methyl-tetradecanoyl, anteiso-C15) + fa4coa,Anteiso-C15:0 CoA Anteisopentadecanoyl-CoA → CoA + H+ + 1,2-dianteisopentadecanoyl-sn-glycerol 3-phosphate (12-methyl-tetradecanoyl, anteiso-C15) | cytosol | - | g.207277.CDS.2274 or g.207277.CDS.766 | -
anteisopentadecanoyl-phosphatidate cytidylyltransferase | CTP + H+ + 1,2-dianteisopentadecanoyl-sn-glycerol 3-phosphate (12-methyl-tetradecanoyl, anteiso-C15) → CDP-1,2-dianteisopentadecanoylglycerol (12-methyl-tetradecanoyl, anteiso-C15) + Diphosphate | cytosol | - | g.207277.CDS.1653 | -
anteisopentadecanoyl-CDPdiacylglycerolsn-glycerol-3-phosphate 3-phosphatidyltransferase | CDP-1,2-dianteisopentadecanoylglycerol (12-methyl-tetradecanoyl, anteiso-C15) + Glycerol 3-phosphate → CMP + H+ + Phosphatidylglycerophosphate (12-methyl-tetradecanoyl, anteiso-C15) | cytosol | - | g.207277.CDS.1879 | -
anteisopentadecanoyl-Phosphatidylglycerophosphate phosphohydrolase | H2O + Phosphatidylglycerophosphate (12-methyl-tetradecanoyl, anteiso-C15) → Phosphatidylglycerol (12-methyl-tetradecanoyl, anteiso-C15) + phosphate | cytosol | - | g.207277.CDS.1732 | -
anteisopentadecanoyl-CDPdiacylglycerol-serine O-phosphatidyltransferase | CDP-1,2-dianteisopentadecanoylglycerol (12-methyl-tetradecanoyl, anteiso-C15) + L-serine → CMP + H+ + Phosphatidylserine (12-methyl-tetradecanoyl, anteiso-C15) | cytosol | - | g.207277.CDS.1632 | -
anteisopentadecanoyl-phosphatidylserine decarboxylase | H+ + Phosphatidylserine (12-methyl-tetradecanoyl, anteiso-C15) → CO2 + Phosphatidylethanolamine (12-methyl-tetradecanoyl, anteiso-C15) | cytosol | - | g.207277.CDS.1246 | -
anteisopentadecanoyl-glycerol-3-phosphate O-acyltransferase | fa4coa,Anteiso-C15:0 CoA Anteisopentadecanoyl-CoA + Glycerol 3-phosphate + H+ → 1-anteisopentadecanoyl-sn-glycerol 3-phosphate (12-methyl-tetradecanoyl, anteiso-C15) + CoA | cytosol | - | g.207277.CDS.649 or (unknown gene and g.207277.CDS.1130) | -
anteisoheptadecanoyl-1-acylglycerol-3-phosphate O-acyltransferase | 1-anteisoheptadecanoyl-sn-glycerol 3-phosphate (14-methyl-hexadecanoyl, anteiso-C17) + fa12coa,Anteiso-C17:0 CoA Anteisoheptadecanoyl-CoA → CoA + 1,2-dianteisoheptadecanoyl-sn-glycerol 3-phosphate (14-methyl-hexadecanoyl, anteiso-C17) | cytosol | - | g.207277.CDS.2274 or g.207277.CDS.766 | -
anteisoheptadecanoyl-phosphatidate cytidylyltransferase | CTP + H+ + 1,2-dianteisoheptadecanoyl-sn-glycerol 3-phosphate (14-methyl-hexadecanoyl, anteiso-C17) → CDP-1,2-dianteisoheptadecanoylglycerol (14-methyl-hexadecanoyl, anteiso-C17) + Diphosphate | cytosol | - | g.207277.CDS.1653 | -
anteisoheptadecanoyl-CDPdiacylglycerolsn-glycerol-3-phosphate 3-phosphatidyltransferase | CDP-1,2-dianteisoheptadecanoylglycerol (14-methyl-hexadecanoyl, anteiso-C17) + Glycerol 3-phosphate → CMP + H+ + Phosphatidylglycerophosphate (14-methyl-hexadecanoyl, anteiso-C17) | cytosol | - | g.207277.CDS.1879 | -
anteisoheptadecanoyl-Phosphatidylglycerophosphate phosphohydrolase | H2O + Phosphatidylglycerophosphate (14-methyl-hexadecanoyl, anteiso-C17) → Phosphatidylglycerol (14-methyl-hexadecanoyl, anteiso-C17) + phosphate | cytosol | - | g.207277.CDS.1732 | -
anteisoheptadecanoyl-CDPdiacylglycerol-serine O-phosphatidyltransferase | CDP-1,2-dianteisoheptadecanoylglycerol (14-methyl-hexadecanoyl, anteiso-C17) + L-serine → CMP + H+ + Phosphatidylserine (14-methyl-hexadecanoyl, anteiso-C17) | cytosol | - | g.207277.CDS.1632 | -
anteisoheptadecanoyl-phosphatidylserine decarboxylase | H+ + Phosphatidylserine (14-methyl-hexadecanoyl, anteiso-C17) → CO2 + Phosphatidylethanolamine (14-methyl-hexadecanoyl, anteiso-C17) | cytosol | - | g.207277.CDS.1246 | -
anteisoheptadecanoyl-phosphatidic acid phosphatase | H2O + 1,2-dianteisoheptadecanoyl-sn-glycerol 3-phosphate (14-methyl-hexadecanoyl, anteiso-C17) → 1,2-Dianteisoheptadecanoyl-sn-glycerol + phosphate | cytosol | - | - | -
anteisoheptadecanoyl-Diacylglycerol kinase | 1,2-Dianteisoheptadecanoyl-sn-glycerol + ATP → ADP + H+ + 1,2-dianteisoheptadecanoyl-sn-glycerol 3-phosphate (14-methyl-hexadecanoyl, anteiso-C17) | cytosol | - | g.207277.CDS.1254 | -
anteisoheptadecanoyl-glycerol-3-phosphate O-acyltransferase | fa12coa,Anteiso-C17:0 CoA Anteisoheptadecanoyl-CoA + Glycerol 3-phosphate → 1-anteisoheptadecanoyl-sn-glycerol 3-phosphate (14-methyl-hexadecanoyl, anteiso-C17) + CoA | cytosol | - | g.207277.CDS.649 or (g.207277.CDS.1130 and unknown gene) | -
diacylglycerol kinase (n-C12:0) | 1,2-Diacyl-sn-glycerol (didodecanoyl, n-C12:0) + ATP → ADP + H+ + 1,2-didodecanoyl-sn-glycerol 3-phosphate | cytosol | - | g.207277.CDS.1254 | -
CDP-diacylglycerol synthetase (n-C12:0) | CTP + H+ + 1,2-didodecanoyl-sn-glycerol 3-phosphate → CDP-1,2-didodecanoylglycerol + Diphosphate | cytosol | 2.7.7.41 | g.207277.CDS.1653 | -
Phosphatidylglycerol synthase (n-C12:0) | CDP-1,2-didodecanoylglycerol + Glycerol 3-phosphate → CMP + H+ + Phosphatidylglycerophosphate (didodecanoyl, n-C12:0) | cytosol | 2.7.8.5 | g.207277.CDS.1879 | -
phosphatidylglycerol phosphate phosphatase (n-C14:0) | H2O + Phosphatidylglycerophosphate (didodecanoyl, n-C12:0) → Phosphatidylglycerol (didodecanoyl, n-C12:0) + phosphate | cytosol | 3.1.3.27 | g.207277.CDS.1732 | -
Phosphatidylserine syntase (n-C12:0) | CDP-1,2-didodecanoylglycerol + L-serine → CMP + H+ + phosphatidylserine (didodecanoyl, n-C12:0) | cytosol | 2.7.8.8 | g.207277.CDS.1632 | -
Phosphatidylserine decarboxylase (n-C12:0) | H+ + phosphatidylserine (didodecanoyl, n-C12:0) → CO2 + phosphatidylethanolamine (didodecanoyl, n-C12:0) | cytosol | 4.1.1.65 | g.207277.CDS.1246 | -
diacylglycerol kinase (n-C14:0) | 1,2-Diacyl-sn-glycerol (ditetradecanoyl, n-C14:0) + ATP → ADP + H+ + 1,2-ditetradecanoyl-sn-glycerol 3-phosphate | cytosol | - | g.207277.CDS.1254 | -
diacylglycerol kinase (n-C14:1) | 1,2-Diacyl-sn-glycerol (ditetradec-7-enoyl, n-C14:1) + ATP → ADP + H+ + 1,2-ditetradec-7-enoyl-sn-glycerol 3-phosphate | cytosol | - | g.207277.CDS.1254 | -
CDP-diacylglycerol synthetase (n-C14:1) | CTP + H+ + 1,2-ditetradec-7-enoyl-sn-glycerol 3-phosphate → CDP-1,2-ditetradec-7-enoylglycerol + Diphosphate | cytosol | 2.7.7.41 | g.207277.CDS.1653 | -
Phosphatidylglycerol synthase (n-C14:1) | CDP-1,2-ditetradec-7-enoylglycerol + Glycerol 3-phosphate → CMP + H+ + Phosphatidylglycerophosphate (ditetradec-7-enoyl, n-C14:1) | cytosol | - | g.207277.CDS.1879 | -
phosphatidylglycerol phosphate phosphatase (n-C14:1) | H2O + Phosphatidylglycerophosphate (ditetradec-7-enoyl, n-C14:1) → Phosphatidylglycerol (ditetradec-7-enoyl, n-C14:1) + phosphate | cytosol | - | g.207277.CDS.1732 | -
Phosphatidylserine syntase (n-C14:1) | CDP-1,2-ditetradec-7-enoylglycerol + L-serine → CMP + H+ + phosphatidylserine (ditetradec-7-enoyl, n-C14:1) | cytosol | - | g.207277.CDS.1632 | -
Phosphatidylserine decarboxylase (n-C14:1) | H+ + phosphatidylserine (ditetradec-7-enoyl, n-C14:1) → CO2 + phosphatidylethanolamine (ditetradec-7-enoyl, n-C14:1) | cytosol | - | g.207277.CDS.1246 | -
diacylglycerol kinase (n-C16:0) | 1,2-Diacyl-sn-glycerol (dihexadecanoyl, n-C16:0) + ATP → ADP + H+ + 1,2-dihexadecanoyl-sn-glycerol 3-phosphate | cytosol | 2.7.1.107 | g.207277.CDS.1254 | -
diacylglycerol kinase (n-C16:1) | 1,2-Diacyl-sn-glycerol (dihexadec-9-enoyl, n-C16:1) + ATP → ADP + H+ + 1,2-dihexadec-9-enoyl-sn-glycerol 3-phosphate | cytosol | - | g.207277.CDS.1254 | -
CDP-diacylglycerol synthetase (n-C16:1) | CTP + H+ + 1,2-dihexadec-9-enoyl-sn-glycerol 3-phosphate → CDP-1,2-dihexadec-9-enoylglycerol + Diphosphate | cytosol | 2.7.7.41 | g.207277.CDS.1653 | -
Phosphatidylglycerol synthase (n-C16:1) | CDP-1,2-dihexadec-9-enoylglycerol + Glycerol 3-phosphate → CMP + H+ + Phosphatidylglycerophosphate (dihexadec-9-enoyl, n-C16:1) | cytosol | 2.7.8.5 | g.207277.CDS.1879 | -
phosphatidylglycerol phosphate phosphatase (n-C16:1) | H2O + Phosphatidylglycerophosphate (dihexadec-9-enoyl, n-C16:1) → Phosphatidylglycerol (dihexadec-9-enoyl, n-C16:1) + phosphate | cytosol | 3.1.3.27 | g.207277.CDS.1732 | -
Phosphatidylserine syntase (n-C16:1) | CDP-1,2-dihexadec-9-enoylglycerol + L-serine → CMP + H+ + phosphatidylserine (dihexadec-9-enoyl, n-C16:1) | cytosol | 2.7.8.8 | g.207277.CDS.1632 | -
Phosphatidylserine decarboxylase (n-C16:1) | H+ + phosphatidylserine (dihexadec-9-enoyl, n-C16:1) → CO2 + phosphatidylethanolamine (dihexadec-9enoyl, n-C16:1) | cytosol | 4.1.1.65 | g.207277.CDS.1246 | -
diacylglycerol kinase (n-C18:1) | 1,2-Diacyl-sn-glycerol (dioctadec-11-enoyl, n-C18:1) + ATP → ADP + H+ + 1,2-dioctadec-11-enoyl-sn-glycerol 3-phosphate | cytosol | - | g.207277.CDS.1254 | -
CDP-diacylglycerol synthetase (n-C18:1) | CTP + H+ + 1,2-dioctadec-11-enoyl-sn-glycerol 3-phosphate → CDP-1,2-dioctadec-11-enoylglycerol + Diphosphate | cytosol | 2.7.7.41 | g.207277.CDS.1653 | -
Phosphatidylglycerol synthase (n-C18:1) | CDP-1,2-dioctadec-11-enoylglycerol + Glycerol 3-phosphate → CMP + H+ + Phosphatidylglycerophosphate (dioctadec-11-enoyl, n-C18:1) | cytosol | 2.7.8.5 | g.207277.CDS.1879 | -
phosphatidylglycerol phosphate phosphatase (n-C18:1) | H2O + Phosphatidylglycerophosphate (dioctadec-11-enoyl, n-C18:1) → Phosphatidylglycerol (dioctadec-11-enoyl, n-C18:1) + phosphate | cytosol | 3.1.3.27 | g.207277.CDS.1732 | -
Phosphatidylserine syntase (n-C18:1) | CDP-1,2-dioctadec-11-enoylglycerol + L-serine → CMP + H+ + phosphatidylserine (dioctadec-11-enoyl, n-C18:1) | cytosol | 2.7.8.8 | g.207277.CDS.1632 | -
Phosphatidylserine decarboxylase (n-C18:1) | H+ + phosphatidylserine (dioctadec-11-enoyl, n-C18:1) → CO2 + phosphatidylethanolamine (dioctadec-11-enoyl, n-C18:1) | cytosol | 4.1.1.65 | g.207277.CDS.1246 | -
Glycerophosphodiester Phosphodiesterase (Glycerophosphocholine) | sn-Glycero-3-phosphocholine + H2O → Choline + Glycerol 3-phosphate + H+ | cytosol | 3.1.4.2, 3.1.4.46 | g.207277.CDS.2227 | -
glycerol-3-phosphate acyltransferase (C12:0) | Dodecanoyl-ACP (n-C12:0ACP) + Glycerol 3-phosphate → 1-acyl-sn-glycerol 3-phosphate(2-) + acyl carrier protein | cytosol | 2.3.1.15 | g.207277.CDS.649 or (unknown gene and g.207277.CDS.1130) | -
1-tetradecanoyl-sn-glycerol 3-phosphate O-acyltransferase (n-C12:0) | 1-acyl-sn-glycerol 3-phosphate(2-) + Dodecanoyl-ACP (n-C12:0ACP) → acyl carrier protein + 1,2-didodecanoyl-sn-glycerol 3-phosphate | cytosol | 2.3.1.51 | g.207277.CDS.2274 or g.207277.CDS.766 | -
glycerol-3-phosphate acyltransferase (C14:0) | Glycerol 3-phosphate + Myristoyl-ACP (n-C14:0ACP) → 1-tetradecanoyl-sn-glycerol 3-phosphate + acyl carrier protein | cytosol | 2.3.1.15 | g.207277.CDS.649 or (g.207277.CDS.1130 and unknown gene) | -
1-tetradecanoyl-sn-glycerol 3-phosphate O-acyltransferase (n-C14:0) | 1-tetradecanoyl-sn-glycerol 3-phosphate + Myristoyl-ACP (n-C14:0ACP) → acyl carrier protein + 1,2-ditetradecanoyl-sn-glycerol 3-phosphate | cytosol | 2.3.1.51 | g.207277.CDS.2274 or g.207277.CDS.766 | -
glycerol-3-phosphate acyltransferase (C14:1) | Glycerol 3-phosphate + cis-tetradec-7-enoyl-[acyl-carrier protein] (n-C14:1) → 1-tetradec-7-enoyl-sn-glycerol 3-phosphate + acyl carrier protein | cytosol | 2.3.1.15 | g.207277.CDS.649 or (g.207277.CDS.1130 and unknown gene) | -
1-tetradec-7-enoyl-sn-glycerol 3-phosphate O-acyltransferase (n-C14:1) | 1-tetradec-7-enoyl-sn-glycerol 3-phosphate + cis-tetradec-7-enoyl-[acyl-carrier protein] (n-C14:1) → acyl carrier protein + 1,2-ditetradec-7-enoyl-sn-glycerol 3-phosphate | cytosol | 2.3.1.51 | g.207277.CDS.766 or g.207277.CDS.2274 | -
glycerol-3-phosphate acyltransferase (C16:0) | Glycerol 3-phosphate + Palmitoyl-ACP (n-C16:0ACP) → 1-hexadecanoyl-sn-glycerol 3-phosphate + acyl carrier protein | cytosol | 2.3.1.15 | g.207277.CDS.649 or (g.207277.CDS.1130 and unknown gene) | -
1-hexadecanoyl-sn-glycerol 3-phosphate O-acyltransferase (n-C16:0) | 1-hexadecanoyl-sn-glycerol 3-phosphate + Palmitoyl-ACP (n-C16:0ACP) → acyl carrier protein + 1,2-dihexadecanoyl-sn-glycerol 3-phosphate | cytosol | 2.3.1.51 | g.207277.CDS.2274 or g.207277.CDS.766 | -
glycerol-3-phosphate acyltransferase (C16:1) | Glycerol 3-phosphate + cis-hexadec-9-enoyl-[acyl-carrier protein] (n-C16:1) → 1-hexadec-9-enoyl-sn-glycerol 3-phosphate + acyl carrier protein | cytosol | 2.3.1.15 | g.207277.CDS.649 or (unknown gene and g.207277.CDS.1130) | -
1-hexadec-7-enoyl-sn-glycerol 3-phosphate O-acyltransferase (n-C16:1) | 1-hexadec-9-enoyl-sn-glycerol 3-phosphate + cis-hexadec-9-enoyl-[acyl-carrier protein] (n-C16:1) → acyl carrier protein + 1,2-dihexadec-9-enoyl-sn-glycerol 3-phosphate | cytosol | 2.3.1.51 | g.207277.CDS.2274 or g.207277.CDS.766 | -
glycerol-3-phosphate acyltransferase (C18:0) | Glycerol 3-phosphate + Octadecanoyl-ACP (n-C18:0ACP) → 1-octadecanoyl-sn-glycerol 3-phosphate + acyl carrier protein | cytosol | 2.3.1.15 | g.207277.CDS.649 or (g.207277.CDS.1130 and unknown gene) | -
1-octadecanoyl-sn-glycerol 3-phosphate O-acyltransferase (n-C18:0) | 1-octadecanoyl-sn-glycerol 3-phosphate + Octadecanoyl-ACP (n-C18:0ACP) → acyl carrier protein + 1,2-dioctadecanoyl-sn-glycerol 3-phosphate | cytosol | 2.3.1.51 | g.207277.CDS.2274 or g.207277.CDS.766 | -
glycerol-3-phosphate acyltransferase (C18:1) | Glycerol 3-phosphate + cis-octadec-11-enoyl-[acyl-carrier protein] (n-C18:1) → 1-octadec-11-enoyl-sn-glycerol 3-phosphate + acyl carrier protein | cytosol | 2.3.1.15 | g.207277.CDS.649 or (unknown gene and g.207277.CDS.1130) | -
1-octadec-7-enoyl-sn-glycerol 3-phosphate O-acyltransferase (n-C18:1) | 1-octadec-11-enoyl-sn-glycerol 3-phosphate + cis-octadec-11-enoyl-[acyl-carrier protein] (n-C18:1) → acyl carrier protein + 1,2-dioctadec-11-enoyl-sn-glycerol 3-phosphate | cytosol | 2.3.1.51 | g.207277.CDS.766 or g.207277.CDS.2274 | -
Glycerol-3-Phosphate Dehydrogenase (NAD) | Glycerol 3-phosphate + NAD+ ⇌ Dihydroxyacetone phosphate + H+ + NADH | cytosol | 1.1.1.8, 1.1.1.94 | g.207277.CDS.453 or g.207277.CDS.453 | -
Alkaline Phosphatase | Dihydroxyacetone phosphate + H2O → glycerone + phosphate | cytosol | 3.1.3, 3.1.3.1, 3.1.3.2 | g.207277.CDS.1967 | -
glycerol-3-phosphate dehydrogenase (NADP) | Glycerol 3-phosphate + NADP+ ⇌ Dihydroxyacetone phosphate + H+ + NADPH | cytosol | 1.1.1.94 | g.207277.CDS.453 or g.207277.CDS.453 | -
Glycerophosphodiester phosphodiesterase (Glycerophosphoethanolamine) | sn-Glycero-3-phosphoethanolamine + H2O → Ethanolamine + Glycerol 3-phosphate + H+ | cytosol | 3.1.4.2, 3.1.4.46 | g.207277.CDS.2227 | -
Glycerophosphodiester phosphodiesterase (Glycerophosphoglycerol) | Glycerophosphoglycerol + H2O → Glycerol 3-phosphate + Glycerol + H+ | cytosol | 3.1.4.46 | g.207277.CDS.2227 | -
anteisopentadecanoyl-Diacylglycerol kinase | 1,2-Dianteisopentadecanoyl-sn-glycerol + ATP → ADP + H+ + 1,2-dianteisopentadecanoyl-sn-glycerol 3-phosphate (12-methyl-tetradecanoyl, anteiso-C15) | cytosol | - | g.207277.CDS.1254 | -
isohexadecanoyl-Diacylglycerol kinase | 1,2-Diisohexadecanoyl-sn-glycerol + ATP → ADP + H+ + 1,2-diisohexadecanoyl-sn-glycerol 3-phosphate (14-methyl-pentadecanoyl, iso-C16) | cytosol | - | g.207277.CDS.1254 | -
isopentadecanoyl-Diacylglycerol kinase | 1,2-Diisopentadecanoyl-sn-glycerol + ATP → ADP + H+ + 1,2-diisopentadecanoyl-sn-glycerol 3-phosphate (13-methyl-tetradecanoyl, iso-C15) | cytosol | - | g.207277.CDS.1254 | -
isotetradecanoyl-Diacylglycerol kinase | 1,2-Diisotetradecanoyl-sn-glycerol + ATP → ADP + H+ + 1,2-diisotetradecanoyl-sn-glycerol 3-phosphate (12-methyl-tridecanoyl, iso-C14) | cytosol | - | g.207277.CDS.1254 | -
Phosphoethanolamine Cytidyltransferase | CTP + O-phosphonatoethanaminium(1-) + H+ → CDP-ethanolamine(1-) + Diphosphate | cytosol | 2.7.7.14 | g.207277.CDS.1278 | -